Purine catabolism in Helicobacter pylori 35A
Subsystem of AGORA2 Helicobacter pylori 35A, a genome-scale metabolic model of Helicobacter pylori 35A, version 2.01. It holds 12 reactions and 14 genes.
Reactions are grouped by the subsystem they have in other AGORA2 strains.

reaction | equation | compartment | EC | gene rule | PMID
5HISAH: 5-Hydroxyisourate amidohydrolase | 5-Hydroxyisourate + H2O <-> 5-Hydroxy-2-oxo-4-ureido-2,5-dihydro-1H-imidazole-5-carboxylate + H+ | cytoplasm | - | WP_000406715.1 or HMPREF4655_RS04925 or WP_000924939.1 or HMPREF4655_RS02430 | -
ADA: Adenosine Deaminase | Adenosine + H2O + H+ -> Inosine + Ammonium | cytoplasm | 3.5.4.4 | WP_000087155.1 | -
PUNP5: Purine-Nucleoside Phosphorylase (Inosine) | Inosine + phosphate <-> Hypoxanthine + alpha-D-Ribose 1-phosphate | cytoplasm | 2.4.2.1, 2.4.2.15 | HMPREF4655_RS06665 or WP_000725401.1 or WP_000923119.1 or WP_000187751.1 or WP_000404035.1 | -
PUNP6: Purine-Nucleoside Phosphorylase (Deoxyinosine) | Deoxyinosine + phosphate <-> 2-Deoxy-D-ribose 1-phosphate + Hypoxanthine | cytoplasm | 2.4.2.1, 2.4.2.4 | HMPREF4655_RS06665 or WP_000923119.1 or WP_000725401.1 or WP_000187751.1 | -
PUNP2: Purine-Nucleoside Phosphorylase (Deoxyadenosine) | 2-deoxyadenosine + phosphate <-> 2-Deoxy-D-ribose 1-phosphate + Adenine | cytoplasm | 2.4.2.1 | HMPREF4655_RS06665 or WP_000187751.1 or WP_000725401.1 or WP_000923119.1 | -
PUNP4: Purine-Nucleoside Phosphorylase (Deoxyguanosine) | Deoxyguanosine + phosphate <-> 2-Deoxy-D-ribose 1-phosphate + Guanine | cytoplasm | 2.4.2.1, 2.4.2.4 | HMPREF4655_RS06665 or WP_000187751.1 or WP_000725401.1 or WP_000923119.1 | -
GUAD: Guanine Deaminase | Guanine + H2O + H+ -> Ammonium + Xanthine | cytoplasm | 3.5.4.3 | WP_000087155.1 | -
XPPTr: Xanthine phosphoribosyltransferase, reversible | Diphosphate + Xanthosine 5-phosphate <-> 5-Phospho-alpha-D-ribose 1-diphosphate + Xanthine | cytoplasm | 2.4.2.22, 2.4.2.8 | HMPREF4655_RS04185 | -
PUNP3: Purine-Nucleoside Phosphorylase (Guanosine) | Guanosine + phosphate <-> Guanine + alpha-D-Ribose 1-phosphate | cytoplasm | 2.4.2.1, 2.4.2.15 | HMPREF4655_RS06665 or WP_000923119.1 or WP_000725401.1 or WP_000187751.1 or WP_000404035.1 | -
PNSDOPRT: Purine nucleoside:orthophosphate ribosyltransferase | Nebularine + phosphate <-> Purine + alpha-D-Ribose 1-phosphate | cytoplasm | - | WP_000725401.1 or WP_000923119.1 or WP_000187751.1 | -
UICH: 5-Ureido-4-imidazole carboxylate hydrolase | 5-Ureido-4-imidazole carboxylate + H2O + 2 H+ <-> 4-Amino-5-imidazolecarboxylic acid + CO2 + Ammonium | cytoplasm | - | HMPREF4655_RS07510 or HMPREF4655_RS01315 or WP_000827261.1 | -
URDGLYAH: Ureidoglycine aminohydrolase | H2O + Ureidoglycine <-> Ammonium + (-)-Ureidoglycolate | cytoplasm | 3.5.3.26 | HMPREF4655_RS07510 or HMPREF4655_RS01315 or WP_000827261.1 | -

Genes: WP_000406715.1, HMPREF4655_RS04925, WP_000924939.1, HMPREF4655_RS02430, WP_000087155.1, WP_000725401.1, WP_000923119.1, WP_000187751.1, HMPREF4655_RS06665, WP_000404035.1, HMPREF4655_RS07510, HMPREF4655_RS01315, WP_000827261.1, HMPREF4655_RS04185